AGORA2 Staphylococcus epidermidis NIHLM095: Transport, extracellular (part 1 of 2)
Organism: Staphylococcus epidermidis NIHLM095
170 reactions and 133 genes.

reaction | equation | compartment | EC | gene rule | PMID
2OBUTt2r: 2-Oxobutanoate transport via proton symport, reversible | 2-Oxobutanoate [extracellular space] + H+ [extracellular space] ⇌ 2-Oxobutanoate [cytosol] + H+ [cytosol] | several | - | - | -
ACALDt: Acetaldehyde Reversible Transport | Acetaldehyde [extracellular space] ⇌ Acetaldehyde [cytosol] | several | - | - | -
ACGApts: N-Acetyl-D-glucosamine transport via PEP:Pyr PTS | N-acetyl-D-glucosamine [extracellular space] + Phosphoenolpyruvate [cytosol] → N-acetyl-D-glucosamine 6-phosphate(2-) [cytosol] + Pyruvate [cytosol] | several | 2.7.1.69 | unknown gene and HMPREF9995_RS07685 and HMPREF9995_RS07685 and HMPREF9995_RS01240 | -
ACTNdiff: R acetoin diffusion | (R)-Acetoin [extracellular space] ⇌ (R)-Acetoin [cytosol] | several | - | - | -
ACtr: acetate transporter | Acetate [extracellular space] ⇌ Acetate [cytosol] | several | - | - | -
ADNCNT3tc: Adenosine Transport Cnt3 | Adenosine [extracellular space] + H+ [extracellular space] ⇌ Adenosine [cytosol] + H+ [cytosol] | several | - | HMPREF9995_RS10180 | -
ADOCBLabc: Adenosylcobalamin transport via ABC system | Adenosylcobalamin [extracellular space] + ATP [cytosol] + H2O [cytosol] → Adenosylcobalamin [cytosol] + ADP [cytosol] + H+ [cytosol] + phosphate [cytosol] | several | - | 979199.3.2052_55.peg | -
AKGt2r: 2-oxoglutarate reversible transport via symport | 2-Oxoglutarate [extracellular space] + H+ [extracellular space] ⇌ 2-Oxoglutarate [cytosol] + H+ [cytosol] | several | - | HMPREF9995_RS08740 | -
ALAASPabc: L-alanyl-L-aspartate transport via ABC system | L-alanyl-L-aspartate [extracellular space] + ATP [cytosol] + H2O [cytosol] → ADP [cytosol] + L-alanyl-L-aspartate [cytosol] + H+ [cytosol] + phosphate [cytosol] | several | - | HMPREF9995_RS01960 or HMPREF9995_RS01970 or HMPREF9995_RS01965 or HMPREF9995_RS08510 or HMPREF9995_RS01955 | -
ALAGLNabc: L-alanyl-L-glutamine transport via ABC system | L-alanyl-L-glutamine [extracellular space] + ATP [cytosol] + H2O [cytosol] → ADP [cytosol] + L-alanyl-L-glutamine [cytosol] + H+ [cytosol] + phosphate [cytosol] | several | - | HMPREF9995_RS01960 or HMPREF9995_RS01970 or HMPREF9995_RS01965 or HMPREF9995_RS08510 or HMPREF9995_RS01955 | -
ALAGLUabc: L-alanyl-L-glutamate transport via ABC system | L-alanyl-L-glutamate [extracellular space] + ATP [cytosol] + H2O [cytosol] → ADP [cytosol] + L-alanyl-L-glutamate [cytosol] + H+ [cytosol] + phosphate [cytosol] | several | - | HMPREF9995_RS01960 or HMPREF9995_RS01970 or HMPREF9995_RS01965 or HMPREF9995_RS08510 or HMPREF9995_RS01955 | -
ALAGLYabc: L-alanylglycine transport via ABC system | L-alanylglycine [extracellular space] + ATP [cytosol] + H2O [cytosol] → ADP [cytosol] + L-alanylglycine [cytosol] + H+ [cytosol] + phosphate [cytosol] | several | - | HMPREF9995_RS01960 or HMPREF9995_RS01970 or HMPREF9995_RS01965 or HMPREF9995_RS08510 or HMPREF9995_RS01955 | -
ALAHISabc: L-alanyl-L-histidine transport via ABC system | L-alanyl-L-histidine [extracellular space] + ATP [cytosol] + H2O [cytosol] → ADP [cytosol] + L-alanyl-L-histidine [cytosol] + H+ [cytosol] + phosphate [cytosol] | several | - | HMPREF9995_RS01960 or HMPREF9995_RS01970 or HMPREF9995_RS01965 or HMPREF9995_RS08510 or HMPREF9995_RS01955 | -
ALALEUabc: L-alanyl-L-leucine transport via ABC system | L-alanyl-L-leucine [extracellular space] + ATP [cytosol] + H2O [cytosol] → ADP [cytosol] + L-alanyl-L-leucine [cytosol] + H+ [cytosol] + phosphate [cytosol] | several | - | HMPREF9995_RS01960 or HMPREF9995_RS01970 or HMPREF9995_RS01965 or HMPREF9995_RS08510 or HMPREF9995_RS01955 | -
ALAPAT4te: Transport of Alanine via Pat4 | L-alanine [extracellular space] ⇌ L-alanine [cytosol] | several | - | 979199.3.150.peg or 979199.3.1300.peg or 979199.3.1527.peg | -
ALATHRabc: L-alanyl-L-threonine transport via ABC system | L-alanyl-L-threonine [extracellular space] + ATP [cytosol] + H2O [cytosol] → ADP [cytosol] + L-alanyl-L-threonine [cytosol] + H+ [cytosol] + phosphate [cytosol] | several | - | HMPREF9995_RS01960 or HMPREF9995_RS01970 or HMPREF9995_RS01965 or HMPREF9995_RS08510 or HMPREF9995_RS01955 | -
ALAt2: L-alanine transport in via proton symport | L-alanine [extracellular space] + H+ [extracellular space] → L-alanine [cytosol] + H+ [cytosol] | several | - | HMPREF9995_RS04670 | -
ARBTpts: arbutin transport via PEP:Pyr PTS | Arbutin [extracellular space] + Phosphoenolpyruvate [cytosol] → Arbutin 6-phosphate [cytosol] + Pyruvate [cytosol] | several | - | unknown genes and HMPREF9995_RS01240 and unknown genes | -
ARBabc: L-arabinose transport via ABC system | L-arabinose [extracellular space] + ATP [cytosol] + H2O [cytosol] → ADP [cytosol] + L-arabinose [cytosol] + H+ [cytosol] + phosphate [cytosol] | several | 3.6.3.17 | HMPREF9995_RS04325 | -
ARSENBabc: arsenobetaine transport in via ABC system | Arsenobetaine [extracellular space] + ATP [cytosol] + H2O [cytosol] → ADP [cytosol] + Arsenobetaine [cytosol] + H+ [cytosol] + phosphate [cytosol] | several | - | unknown genes and HMPREF9995_RS02830 | -
ARSENBt2: arsenobetaine transport in via proton symport | Arsenobetaine [extracellular space] + H+ [extracellular space] ⇌ Arsenobetaine [cytosol] + H+ [cytosol] | several | - | HMPREF9995_RS04705 or HMPREF9995_RS08770 | -
ASO3t: arsenite transport via diffusion | arsenite [extracellular space] ⇌ arsenite [cytosol] | several | - | HMPREF9995_RS10425 | -
ASO4t: Arsenate transport via permease | arsenate [extracellular space] ⇌ arsenate [cytosol] | several | - | HMPREF9995_RS10425 | -
ASPt2r: L-aspartate reversible transport via proton symport | L-aspartate [extracellular space] + H+ [extracellular space] ⇌ L-aspartate [cytosol] + H+ [cytosol] | several | - | HMPREF9995_RS00920 | -
BTNabc: Biotin transport via ABC system | ATP [cytosol] + Biotin [extracellular space] + H2O [cytosol] → ADP [cytosol] + Biotin [cytosol] + H+ [cytosol] + phosphate [cytosol] | several | - | 979199.3.1964_16.peg | -
BZAMt2r: Benzamide transport via proton symport | Benzamide [extracellular space] + H+ [extracellular space] ⇌ Benzamide [cytosol] + H+ [cytosol] | several | - | - | -
BZte: beta-glucuronidase reaction product export Benzoate | benzoate [cytosol] → benzoate [extracellular space] | several | - | - | -
CAt4i: Calcium transport via proton antiport, irreversible | calcium(2+) [extracellular space] + H+ [cytosol] → calcium(2+) [cytosol] + H+ [extracellular space] | several | - | - | -
CD2abc1: cadmium transport out via ABC system | ATP [cytosol] + Cadmium [cytosol] + H2O [cytosol] → ADP [cytosol] + Cadmium [extracellular space] + H+ [cytosol] + phosphate [cytosol] | several | 3.6.3.3, 3.6.3.46 | HMPREF9995_RS08275 | -
CGLYabc: L-cysteinylglycine transport via ABC system | ATP [cytosol] + L-cysteinylglycine [extracellular space] + H2O [cytosol] → ADP [cytosol] + L-cysteinylglycine [cytosol] + H+ [cytosol] + phosphate [cytosol] | several | - | HMPREF9995_RS01960 or HMPREF9995_RS01970 or HMPREF9995_RS01965 or HMPREF9995_RS08510 or HMPREF9995_RS01955 | -
CHLabc: choline transport via ABC system | ATP [cytosol] + Choline [extracellular space] + H2O [cytosol] → ADP [cytosol] + Choline [cytosol] + H+ [cytosol] + phosphate [cytosol] | several | - | ((HMPREF9995_RS08605 or HMPREF9995_RS00685) and (HMPREF9995_RS08590 or HMPREF9995_RS00670) and (HMPREF9995_RS08595 or HMPREF9995_RS00675) and (HMPREF9995_RS00680 or HMPREF9995_RS08600)) or HMPREF9995_RS02825 | -
CHLt2r: choline transport via proton symport, reversible | Choline [extracellular space] + H+ [extracellular space] ⇌ Choline [cytosol] + H+ [cytosol] | several | - | HMPREF9995_RS06250 | -
CHOLabc: Choline ABC transport | ATP [cytosol] + Choline sulfate [extracellular space] + H2O [cytosol] → ADP [cytosol] + Choline sulfate [cytosol] + H+ [cytosol] + phosphate [cytosol] | several | - | (HMPREF9995_RS00680 or HMPREF9995_RS08600) and (HMPREF9995_RS08595 or HMPREF9995_RS00675) and (HMPREF9995_RS08605 or HMPREF9995_RS00685) and (HMPREF9995_RS00670 or HMPREF9995_RS08590) | -
CO2t: CO2 Transporter via Diffusion | CO2 [extracellular space] ⇌ CO2 [cytosol] | several | - | - | -
COBALTt5: cobalt transport in/out via permease (no H+) | Co2+ [cytosol] ⇌ Co2+ [extracellular space] | several | - | HMPREF9995_RS01105 or HMPREF9995_RS00950 | -
CRNabc: L-carnitine transport via ABC system | ATP [cytosol] + L-Carnitine [extracellular space] + H2O [cytosol] → ADP [cytosol] + L-Carnitine [cytosol] + H+ [cytosol] + phosphate [cytosol] | several | - | (HMPREF9995_RS08605 or HMPREF9995_RS00685) and (HMPREF9995_RS08590 or HMPREF9995_RS00670) and (HMPREF9995_RS00680 or HMPREF9995_RS08600) and (HMPREF9995_RS08595 or HMPREF9995_RS00675) | -
CTBTabc: Crotono-betaine ABC transport | ATP [cytosol] + crotonobetaine [extracellular space] + H2O [cytosol] → ADP [cytosol] + crotonobetaine [cytosol] + H+ [cytosol] + phosphate [cytosol] | several | - | HMPREF9995_RS02830 and unknown genes | -
CYSt2r: L-cysteine reversible transport via proton symport | L-cysteine [extracellular space] + H+ [extracellular space] ⇌ L-cysteine [cytosol] + H+ [cytosol] | several | - | - | -
CYTDt2r: Cytidine Transport in via Proton Symport, Reversible | Cytidine [extracellular space] + H+ [extracellular space] ⇌ Cytidine [cytosol] + H+ [cytosol] | several | - | HMPREF9995_RS10180 | -
DACTt3: diacetyl transport out via proton antiport | Diacetyl [cytosol] + H+ [extracellular space] → Diacetyl [extracellular space] + H+ [cytosol] | several | - | - | -
DADNt2r: deoxyadenosine transport in via proton symport reversible | 2-deoxyadenosine [extracellular space] + H+ [extracellular space] ⇌ 2-deoxyadenosine [cytosol] + H+ [cytosol] | several | - | HMPREF9995_RS10180 and unknown gene | -
DALAt2r: D-Alanine Transport via Proton Symport | D-alanine [extracellular space] + H+ [extracellular space] ⇌ D-alanine [cytosol] + H+ [cytosol] | several | - | (HMPREF9995_RS00735 or HMPREF9995_RS06430 or HMPREF9995_RS07540) or HMPREF9995_RS04670 or (unknown gene and (HMPREF9995_RS07540 or HMPREF9995_RS06430 or HMPREF9995_RS00735)) | -
DCYTt2r: deoxycytidine transport in via proton symport reversible | Deoxycytidine [extracellular space] + H+ [extracellular space] ⇌ Deoxycytidine [cytosol] + H+ [cytosol] | several | - | HMPREF9995_RS10180 | -
DEXTRINabc: Dextrin uptake via ABC transporter | ATP [cytosol] + Dextrin [extracellular space] + H2O [cytosol] → ADP [cytosol] + Dextrin [cytosol] + H+ [cytosol] + phosphate [cytosol] | several | - | - | -
DFDCYTDabc: Gemcitabine (2,2-difluorodeoxycytidine) Purine nucleoside ABC transporter | ATP [cytosol] + Gemcitabine [extracellular space] + H2O [cytosol] → ADP [cytosol] + Gemcitabine [cytosol] + H+ [cytosol] + phosphate [cytosol] | several | - | - | -
DFDURIte: 2,2-Difluorodeoxyuridine export | 2,2-Difluorodeoxyuridine [cytosol] → 2,2-Difluorodeoxyuridine [extracellular space] | several | - | - | -
DGSNt2: deoxyguanosine transport in via proton symport | Deoxyguanosine [extracellular space] + H+ [extracellular space] → Deoxyguanosine [cytosol] + H+ [cytosol] | several | - | HMPREF9995_RS10180 | -
DINSt2: deoxyinosine transport in via proton symport | Deoxyinosine [extracellular space] + H+ [extracellular space] → Deoxyinosine [cytosol] + H+ [cytosol] | several | - | HMPREF9995_RS10180 | -
DRIBabc: Deoxyribose transport via ABC system | ATP [cytosol] + 2-deoxy-D-ribose [extracellular space] + H2O [cytosol] → ADP [cytosol] + 2-deoxy-D-ribose [cytosol] + H+ [cytosol] + phosphate [cytosol] | several | - | HMPREF9995_RS00355 and unknown genes | -
DSERt2r: d_Serine transport via proton symport | H+ [extracellular space] + D-serine [extracellular space] ⇌ H+ [cytosol] + D-serine [cytosol] | several | - | HMPREF9995_RS07540 or HMPREF9995_RS06430 or HMPREF9995_RS00735 | -
DURIt2: deoxyuridine transport in via proton symport | Deoxyuridine [extracellular space] + H+ [extracellular space] → Deoxyuridine [cytosol] + H+ [cytosol] | several | - | HMPREF9995_RS10180 | -
D_LACt2: D-Lactate Transport via Proton Symport | H+ [extracellular space] + D-lactate [extracellular space] ⇌ H+ [cytosol] + D-lactate [cytosol] | several | - | - | -
ETOHt2r: ethanol reversible transport via proton symport | Ethanol [extracellular space] + H+ [extracellular space] ⇌ Ethanol [cytosol] + H+ [cytosol] | several | - | - | -
FE2abc: iron (II) transport via ABC system | ATP [cytosol] + Fe2+ [extracellular space] + H2O [cytosol] → ADP [cytosol] + Fe2+ [cytosol] + H+ [cytosol] + phosphate [cytosol] | several | - | HMPREF9995_RS08450 or (HMPREF9995_RS00225 or WP_002456696.1) | -
FE3abc: iron (III) transport via ABC system | ATP [cytosol] + Fe3+ [extracellular space] + H2O [cytosol] → ADP [cytosol] + Fe3+ [cytosol] + H+ [cytosol] + phosphate [cytosol] | several | 3.6.3.30 | - | -
FECRMabc: Ferrichrome transport via ABC module | ATP [cytosol] + Ferrichrome [extracellular space] + H2O [cytosol] → ADP [cytosol] + Ferrichrome [cytosol] + H+ [cytosol] + phosphate [cytosol] | several | - | (HMPREF9995_RS02755 and (HMPREF9995_RS04570 or HMPREF9995_RS02750) and (HMPREF9995_RS02760 or HMPREF9995_RS02765)) or (HMPREF9995_RS10090 and unknown gene) | -
FEDCabc: iron (III) dicitrate transport via ABC system | ATP [cytosol] + 2 Citrate [extracellular space] + Fe3+ [extracellular space] + H2O [cytosol] → ADP [cytosol] + 2 Citrate [cytosol] + Fe3+ [cytosol] + H+ [cytosol] + phosphate [cytosol] | several | - | HMPREF9995_RS03435 | -
FORt2r: formate transport in via proton symport | Formate [extracellular space] + H+ [extracellular space] ⇌ Formate [cytosol] + H+ [cytosol] | several | - | HMPREF9995_RS00825 | -
FRUpts: D-fructose transport via PEP:Pyr PTS | D-Fructose [extracellular space] + Phosphoenolpyruvate [cytosol] → D-Fructose 1-phosphate [cytosol] + Pyruvate [cytosol] | several | - | HMPREF9995_RS01240 and HMPREF9995_RS02945 and unknown gene and HMPREF9995_RS02945 and HMPREF9995_RS02945 | -
GALTpts: Galactitol transport via PEP:Pyr PTS | galactitol [extracellular space] + Phosphoenolpyruvate [cytosol] → Galactitol 1-phosphate [cytosol] + Pyruvate [cytosol] | several | - | unknown genes and HMPREF9995_RS01240 and unknown gene | -
GAMpts: D-glucosamine transport via PEP:Pyr PTS | D-Glucosamine [extracellular space] + Phosphoenolpyruvate [cytosol] → D-Glucosamine 6-phosphate [cytosol] + Pyruvate [cytosol] | several | - | HMPREF9995_RS01240 and unknown gene | -
GBBTNabc: gbbtn[c] ABC transport | ATP [cytosol] + gamma-butyrobetaine [extracellular space] + H2O [cytosol] → ADP [cytosol] + gamma-butyrobetaine [cytosol] + H+ [cytosol] + phosphate [cytosol] | several | - | unknown gene and HMPREF9995_RS02830 and unknown gene | -
GCALDt: Glycoaldehydye reversible transport | glycolaldehyde [extracellular space] ⇌ glycolaldehyde [cytosol] | several | - | - | -
GLCNt2r: D-gluconate transport via proton symport, reversible | D-gluconate [extracellular space] + H+ [extracellular space] ⇌ D-gluconate [cytosol] + H+ [cytosol] | several | - | HMPREF9995_RS00540 | -
GLCabc: D-glucose transport via ABC system | ATP [cytosol] + D-glucose [extracellular space] + H2O [cytosol] → ADP [cytosol] + D-glucose [cytosol] + H+ [cytosol] + phosphate [cytosol] | several | 3.6.3.17 | HMPREF9995_RS04325 | -
GLCpts: D-glucose transport via PEP:Pyr PTS | D-glucose [extracellular space] + Phosphoenolpyruvate [cytosol] → D-Glucose 6-phosphate [cytosol] + Pyruvate [cytosol] | several | - | ((HMPREF9995_RS00285 or HMPREF9995_RS04295) and HMPREF9995_RS00285 and HMPREF9995_RS00285) or (unknown gene and (HMPREF9995_RS00285 or HMPREF9995_RS04295) and HMPREF9995_RS00285 and HMPREF9995_RS01240 and HMPREF9995_RS00285) | -
GLUabc: L-glutamate transport via ABC system | ATP [cytosol] + L-glutamate [extracellular space] + H2O [cytosol] → ADP [cytosol] + L-glutamate [cytosol] + H+ [cytosol] + phosphate [cytosol] | several | 3.6.3.21 | HMPREF9995_RS08180 | -
GLUt2r: L-glutamate transport via proton symport, reversible | L-glutamate [extracellular space] + H+ [extracellular space] ⇌ L-glutamate [cytosol] + H+ [cytosol] | several | - | HMPREF9995_RS00920 | -
GLYASNabc: Glycyl-L-asparagine transport via ABC system | ATP [cytosol] + Glycyl-L-asparagine [extracellular space] + H2O [cytosol] → ADP [cytosol] + Glycyl-L-asparagine [cytosol] + H+ [cytosol] + phosphate [cytosol] | several | - | HMPREF9995_RS01960 or HMPREF9995_RS01970 or HMPREF9995_RS01965 or HMPREF9995_RS08510 or HMPREF9995_RS01955 | -
GLYASPabc: Glycyl-L-aspartate transport via ABC system | ATP [cytosol] + Glycyl-L-aspartate [extracellular space] + H2O [cytosol] → ADP [cytosol] + Glycyl-L-aspartate [cytosol] + H+ [cytosol] + phosphate [cytosol] | several | - | HMPREF9995_RS01960 or HMPREF9995_RS01970 or HMPREF9995_RS01965 or HMPREF9995_RS08510 or HMPREF9995_RS01955 | -
GLYBabc: Glycine betaine transport via ABC system | ATP [cytosol] + glycine betaine [extracellular space] + H2O [cytosol] → ADP [cytosol] + glycine betaine [cytosol] + H+ [cytosol] + phosphate [cytosol] | several | - | (HMPREF9995_RS02830 and unknown genes or HMPREF9995_RS02830 | -
GLYBt2r: Glycine betaine transport via proton symport, reversible | glycine betaine [extracellular space] + H+ [extracellular space] ⇌ glycine betaine [cytosol] + H+ [cytosol] | several | - | HMPREF9995_RS04705 or HMPREF9995_RS08770 | -
GLYC3Pti: glycerol-3-phosphate transport in via proton symport irreversible | Glycerol 3-phosphate [extracellular space] + H+ [extracellular space] → Glycerol 3-phosphate [cytosol] + H+ [cytosol] | several | - | HMPREF9995_RS00525 or glpT | -
GLYCYSabc: Gly-Cys ABC transporter | ATP [cytosol] + Gly-Cys [extracellular space] + H2O [cytosol] → ADP [cytosol] + Gly-Cys [cytosol] + H+ [cytosol] + phosphate [cytosol] | several | - | HMPREF9995_RS01960 or HMPREF9995_RS01970 or HMPREF9995_RS01965 or HMPREF9995_RS08510 or HMPREF9995_RS01955 | -
GLYCt: Glycerol Transport via Channel | Glycerol [cytosol] ⇌ Glycerol [extracellular space] | several | - | HMPREF9995_RS05160 | -
GLYGLNabc: Glycyl-L-glutamine transport via ABC system | ATP [cytosol] + Glycyl-L-glutamine [extracellular space] + H2O [cytosol] → ADP [cytosol] + Glycyl-L-glutamine [cytosol] + H+ [cytosol] + phosphate [cytosol] | several | - | HMPREF9995_RS01960 or HMPREF9995_RS01970 or HMPREF9995_RS01965 or HMPREF9995_RS08510 or HMPREF9995_RS01955 | -
GLYGLUabc: Glycyl-L-glutamate transport via ABC system | ATP [cytosol] + Glycyl-L-glutamate [extracellular space] + H2O [cytosol] → ADP [cytosol] + Glycyl-L-glutamate [cytosol] + H+ [cytosol] + phosphate [cytosol] | several | - | HMPREF9995_RS01960 or HMPREF9995_RS01970 or HMPREF9995_RS01965 or HMPREF9995_RS08510 or HMPREF9995_RS01955 | -
GLYLEUPEPT1tc: Transport of Glycylleucine by the Apical Pept1 Amino Acid Transporters | Glycylleucine [extracellular space] + H+ [extracellular space] → Glycylleucine [cytosol] + H+ [cytosol] | several | - | HMPREF9995_RS01960 or HMPREF9995_RS01970 or HMPREF9995_RS01965 or HMPREF9995_RS08510 or HMPREF9995_RS01955 | -
GLYMETabc: Glycyl-L-methionine transport via ABC system | ATP [cytosol] + Glycyl-L-methionine [extracellular space] + H2O [cytosol] → ADP [cytosol] + Glycyl-L-methionine [cytosol] + H+ [cytosol] + phosphate [cytosol] | several | - | HMPREF9995_RS01960 or HMPREF9995_RS01970 or HMPREF9995_RS01965 or HMPREF9995_RS08510 or HMPREF9995_RS01955 | -
GLYPHEabc: Glycyl-L-phenylalanine transport via ABC system | ATP [cytosol] + Glycylphenylalanine [extracellular space] + H2O [cytosol] → ADP [cytosol] + Glycylphenylalanine [cytosol] + H+ [cytosol] + phosphate [cytosol] | several | - | HMPREF9995_RS01960 or HMPREF9995_RS01970 or HMPREF9995_RS01965 or HMPREF9995_RS08510 or HMPREF9995_RS01955 | -
GLYPROabc: Glycyl-L-proline transport via ABC system | ATP [cytosol] + Glycylproline [extracellular space] + H2O [cytosol] → ADP [cytosol] + Glycylproline [cytosol] + H+ [cytosol] + phosphate [cytosol] | several | - | HMPREF9995_RS01960 or HMPREF9995_RS01970 or HMPREF9995_RS01965 or HMPREF9995_RS08510 or HMPREF9995_RS01955 | -